Carbon fixation in photosynthetic organisms - Halomonas sp. 'Soap Lake #7'
KEGG pathway haso00710
Organism: Halomonas sp. 'Soap Lake #7' (Prokaryotes > Bacteria > other Gammaproteobacteria > Halomonas)
Derived from the reference map by orthology, which does not show that the pathway is active here.
Only part of this genome's gene assignments is listed here.
Class: Metabolism > Energy metabolism

[CAM (Crassulacean acid metabolism), dark (module M00168, complete in this genome)]
1. Phosphoenolpyruvate + CO2 => Oxaloacetate. Orthophosphate + Oxaloacetate <=> H2O + Phosphoenolpyruvate + CO2 (R00345, EC 4.1.1.31). Catalysed by phosphoenolpyruvate carboxylase: B2G49_05715.
2. Oxaloacetate => (S)-Malate. (S)-Malate + NAD+ <=> Oxaloacetate + NADH + H+ (R00342, EC 1.1.1.37). Catalysed by malate dehydrogenase: B2G49_04050.

[Reductive pentose phosphate cycle (Calvin cycle) (module M00165, partly present)]
1. CO2 + D-Ribulose 1,5-bisphosphate => 3-Phospho-D-glycerate. Reaction R00024.
2. 3-Phospho-D-glycerate => 3-Phospho-D-glyceroyl phosphate. ATP + 3-Phospho-D-glycerate <=> ADP + 3-Phospho-D-glyceroyl phosphate (R01512, EC 2.7.2.3). Catalysed by phosphoglycerate kinase: B2G49_19315.
3. 3-Phospho-D-glyceroyl phosphate => D-Glyceraldehyde 3-phosphate. D-Glyceraldehyde 3-phosphate + Orthophosphate + NAD+ <=> 3-Phospho-D-glyceroyl phosphate + NADH + H+ (R01061, EC 1.2.1.12). Catalysed by glyceraldehyde 3-phosphate dehydrogenase (phosphorylating): B2G49_08715, B2G49_09650.
4. D-Glyceraldehyde 3-phosphate <=> Glycerone phosphate (R01015, EC 5.3.1.1). Catalysed by triosephosphate isomerase (TIM): B2G49_20915.
5. D-Glyceraldehyde 3-phosphate + Glycerone phosphate => D-Fructose 1,6-bisphosphate. D-Fructose 1,6-bisphosphate <=> Glycerone phosphate + D-Glyceraldehyde 3-phosphate (R01068, EC 4.1.2.13). Catalysed by fructose-bisphosphate aldolase, class II: B2G49_19310.
6. D-Fructose 1,6-bisphosphate => D-Fructose 6-phosphate. Reaction R00762.
7. D-Fructose 6-phosphate + D-Glyceraldehyde 3-phosphate <=> D-Erythrose 4-phosphate + D-Xylulose 5-phosphate (R01067, EC 2.2.1.1). Catalysed by transketolase: B2G49_19335.
8. D-Erythrose 4-phosphate + Glycerone phosphate => Sedoheptulose 1,7-bisphosphate. Sedoheptulose 1,7-bisphosphate <=> Glycerone phosphate + D-Erythrose 4-phosphate (R01829, EC 4.1.2.13). Catalysed by fructose-bisphosphate aldolase, class II: B2G49_19310.
9. From the product of step 7: D-Erythrose 4-phosphate + D-Fructose 6-phosphate => Sedoheptulose 7-phosphate + D-Glyceraldehyde 3-phosphate. Sedoheptulose 7-phosphate + D-Glyceraldehyde 3-phosphate <=> D-Erythrose 4-phosphate + D-Fructose 6-phosphate (R08575, EC 2.2.1.2). Catalysed by transaldolase: B2G49_10190.
10. From the product of step 8: Sedoheptulose 1,7-bisphosphate => Sedoheptulose 7-phosphate. Reaction R01845.
11. Sedoheptulose 7-phosphate + D-Glyceraldehyde 3-phosphate <=> D-Ribose 5-phosphate + D-Xylulose 5-phosphate (R01641, EC 2.2.1.1). Catalysed by transketolase: B2G49_19335.
12. D-Ribose 5-phosphate <=> D-Ribulose 5-phosphate (R01056, EC 5.3.1.6). Catalysed by ribose 5-phosphate isomerase A: B2G49_19160.
13. From the product of step 11: D-Xylulose 5-phosphate => D-Ribulose 5-phosphate. D-Ribulose 5-phosphate <=> D-Xylulose 5-phosphate (R01529, EC 5.1.3.1). Catalysed by ribulose-phosphate 3-epimerase: B2G49_04020.
14. D-Ribulose 5-phosphate => D-Ribulose 1,5-bisphosphate. ATP + D-Ribulose 5-phosphate <=> ADP + D-Ribulose 1,5-bisphosphate (R01523, EC 2.7.1.19). Catalysed by phosphoribulokinase: B2G49_11060.

[Further reactions]
* Oxaloacetate => Phosphoenolpyruvate. ATP + Oxaloacetate <=> ADP + Phosphoenolpyruvate + CO2 (R00341, EC 4.1.1.49). Catalysed by phosphoenolpyruvate carboxykinase (ATP): B2G49_10565.
* (S)-Malate <=> Pyruvate + CO2. (S)-Malate + NADP+ <=> Pyruvate + CO2 + NADPH + H+ (R00216, EC 1.1.1.40). Catalysed by malate dehydrogenase (oxaloacetate-decarboxylating)(NADP+): B2G49_21860.

[Modules complete in this genome]
* CAM (Crassulacean acid metabolism), dark (M00168)
